One subsystem of Path2Models BMID000000140485, a genome-scale metabolic model of Atopobium parvulum (strain ATCC 33793 / DSM 20469 / JCM 10300 / VPI 0546): 9 reactions and 12 genes.
The model assigns no subsystems; reactions are grouped by the KEGG pathway of their KEGG reaction, so a group may be only a fragment of its pathway. Arrows are two-way because the pipeline did not curate directions.

1. L-Glutamate:ammonia ligase (ADP-forming), EC 6.3.1.2
   H(+) + L-glutamine zwitterion + ADP + phosphate <-> NH4(+) + ATP + L-glutamate  (intracellular)
   Genes: APAR_RS02210 or APAR_RS05660 or MetaCyc_GH57_439_MONOMER or MetaCyc_GH57_1140_MONOMER

2. L-Glutamate:NADP+ oxidoreductase (transaminating), EC 1.4.1.13
   H(+) + 2-oxoglutarate + L-glutamine zwitterion + NADPH <-> NADP(+) + 2 L-glutamate  (intracellular)
   Genes: gltA or APAR_RS00565 or gdhA or MetaCyc_GH57_347_MONOMER

3. L-glutamate:NAD+ oxidoreductase (transaminating), EC 1.4.1.14
   H(+) + NADH(2-) + 2-oxoglutarate + L-glutamine zwitterion <-> NAD(+) + 2 L-glutamate  (intracellular)
   Genes: gltA or APAR_RS00565 or gdhA or MetaCyc_GH57_347_MONOMER

4. L-Glutamate:NADP+ oxidoreductase (deaminating), EC 1.4.1.13, 1.4.1.2, 1.4.1.3, 1.4.1.4
   H2O + NADP(+) + L-glutamate <-> H(+) + NH4(+) + 2-oxoglutarate + NADPH  (intracellular)
   Genes: gdhA or APAR_RS00565 or gltA or MetaCyc_GH57_347_MONOMER or MetaCyc_GH57_631_MONOMER

5. L-glutamate:NAD+ oxidoreductase (deaminating), EC 1.4.1.2, 1.4.1.3, 1.4.1.4
   H2O + NAD(+) + L-glutamate <-> H(+) + NADH(2-) + NH4(+) + 2-oxoglutarate  (intracellular)
   Genes: gdhA or APAR_RS00565 or gltA

6. L-glutamate:ferredoxin oxidoreductase (transaminating), EC 1.4.7.1
   2 H(+) + 2 reduced ferredoxin + 2-oxoglutarate + L-glutamine zwitterion <-> 2 oxidized ferredoxin + 2 L-glutamate  (intracellular)
   Genes: MetaCyc_GH57_347_MONOMER

7. ammonia:NAD+ oxidoreductase, EC 1.7.1.10, 1.7.99.1
   2 H(+) + NADH(2-) + hydroxylamine <-> NH4(+) + H2O + NAD(+)  (intracellular)
   Genes: MetaCyc_GH57_769_MONOMER

8. Carbon-dioxide:ammonia ligase (ADP-forming,carbamate-phosphorylating), EC 6.3.4.16
   3 H(+) + carbamoyl phosphate(2-) + 2 ADP + phosphate <-> CO(2) + NH4(+) + H2O + 2 ATP  (intracellular)
   Genes: arcC or MetaCyc_GH57_634_MONOMER

9. ATP:carbamate phosphotransferase, EC 2.7.2.2, 6.3.4.16
   ATP + carbamate <-> carbamoyl phosphate(2-) + ADP  (intracellular)
   Genes: arcC

Genes: gltA, APAR_RS00565, gdhA, MetaCyc_GH57_347_MONOMER, MetaCyc_GH57_631_MONOMER, APAR_RS02210, APAR_RS05660, MetaCyc_GH57_439_MONOMER, MetaCyc_GH57_1140_MONOMER, arcC, MetaCyc_GH57_634_MONOMER, MetaCyc_GH57_769_MONOMER

Subsystem: Nitrogen metabolism